# Cysteine and methionine metabolism - Yersinia pestis Harbin 35 (biovar Medievalis)
KEGG pathway yph00270
Organism: Yersinia pestis Harbin 35 (biovar Medievalis) (Prokaryotes > Bacteria > Enterobacteria > Yersinia)
Projected from a reference pathway through KEGG orthologs, so not all of it need apply to this organism.
Class: Metabolism > Amino acid metabolism

Cysteine and methionine are sulfur-containing amino acids. Cysteine is synthesized from serine through different pathways in different organism groups. In bacteria and plants, cysteine is converted from serine (via acetylserine) by transfer of hydrogen sulfide. In animals, methionine-derived homocysteine is used as sulfur source and its condensation product with serine (cystathionine) is converted to cysteine. Cysteine is metabolized to pyruvate in multiple routes. Methionine is an essential amino acid, which animals cannot synthesize. In bacteria and plants, methionine is synthesized from aspartate. S-Adenosylmethionine (SAM), synthesized from methionine and ATP, is a methyl group donor in many important transfer reactions including DNA methylation for regulation of gene expression. SAM may also be used to regenerate methionine in the methionine salvage pathway.

## Methionine biosynthesis, aspartate => homoserine => methionine (module M00017, complete in this genome)
Step 1: L-Aspartate => 4-Phospho-L-aspartate. ATP + L-Aspartate <=> ADP + 4-Phospho-L-aspartate (R00480, EC 2.7.2.4). Catalysed by aspartate kinase: lysC (YPC_0032); bifunctional aspartokinase / homoserine dehydrogenase 2: metL (YPC_0282).
Step 2: 4-Phospho-L-aspartate => L-Aspartate 4-semialdehyde. L-Aspartate 4-semialdehyde + Orthophosphate + NADP+ <=> 4-Phospho-L-aspartate + NADPH + H+ (R02291, EC 1.2.1.11). Catalysed by aspartate-semialdehyde dehydrogenase: asd (YPC_4450).
Step 3: L-Aspartate 4-semialdehyde <=> L-Homoserine. L-Homoserine + NAD+ <=> L-Aspartate 4-semialdehyde + NADH + H+ (R01773, EC 1.1.1.3). Catalysed by bifunctional aspartokinase / homoserine dehydrogenase 2: metL. Alternatively: L-Homoserine + NADP+ <=> L-Aspartate 4-semialdehyde + NADPH + H+ (R01775, EC 1.1.1.3). Catalysed by bifunctional aspartokinase / homoserine dehydrogenase 2: metL.
Step 4: L-Homoserine <=> O-Succinyl-L-homoserine. Succinyl-CoA + L-Homoserine <=> CoA + O-Succinyl-L-homoserine (R01777, EC 2.3.1.46). Catalysed by homoserine O-succinyltransferase/O-acetyltransferase: metA (YPC_0019).
Step 5: O-Succinyl-L-homoserine => L-Cystathionine. O-Succinyl-L-homoserine + L-Cysteine <=> L-Cystathionine + Succinate (R03260, EC 2.5.1.48). Catalysed by cystathionine gamma-synthase: YPC_0280.
Step 6: From the product of step 3: L-Homoserine => O-Phospho-L-homoserine. ATP + L-Homoserine <=> ADP + O-Phospho-L-homoserine (R01771, EC 2.7.1.39). Catalysed by homoserine kinase: thrB (YPC_4128).
Step 7: O-Phospho-L-homoserine => L-Cystathionine. Reaction R13363. No gene is listed for this step.
Step 8: L-Cystathionine => L-Homocysteine. L-Cystathionine + H2O <=> L-Homocysteine + Ammonia + Pyruvate (R01286, EC 4.4.1.13). Catalysed by cysteine-S-conjugate beta-lyase: metC (YPC_3893), YPC_0728; cysteine-S-conjugate beta-lyase: YPC_1374.
Step 9: L-Homocysteine => L-Methionine. 5-Methyltetrahydrofolate + L-Homocysteine <=> Tetrahydrofolate + L-Methionine (R00946, EC 2.1.1.13). Catalysed by 5-methyltetrahydrofolate--homocysteine methyltransferase: metH (YPC_0027). Alternatively: 5-Methyltetrahydropteroyltri-L-glutamate + L-Homocysteine <=> Tetrahydropteroyltri-L-glutamate + L-Methionine (R04405, EC 2.1.1.14). Catalysed by 5-methyltetrahydropteroyltriglutamate--homocysteine methyltransferase: metE (YPC_0451).

## Cysteine biosynthesis, serine => cysteine (module M00021, complete in this genome)
Step 1: L-Serine <=> O-Acetyl-L-serine. L-Serine + Acetyl-CoA <=> O-Acetyl-L-serine + CoA (R00586, EC 2.3.1.30). Catalysed by serine O-acetyltransferase: cysE (YPC_0230).
Step 2: O-Acetyl-L-serine + Hydrogen sulfide => L-Cysteine. O-Acetyl-L-serine + Hydrogen sulfide <=> L-Cysteine + Acetate (R00897, EC 2.5.1.47). Catalysed by cysteine synthase: YPC_4528, YPC_3430, cysK (YPC_1393).

## Cysteine biosynthesis, methionine => cysteine (module M00609, partly present)
Step 1: L-Methionine => S-Adenosyl-L-methionine. Orthophosphate + Diphosphate + S-Adenosyl-L-methionine <=> ATP + L-Methionine + H2O (R00177, EC 2.5.1.6). Catalysed by S-adenosylmethionine synthetase: metK (YPC_0871).
Step 2: S-Adenosyl-L-methionine => S-Adenosyl-L-homocysteine. Reaction R10404. No gene is listed for this step.
Step 3: S-Adenosyl-L-homocysteine => S-Ribosyl-L-homocysteine. S-Adenosyl-L-homocysteine + H2O <=> S-Ribosyl-L-homocysteine + Adenine (R00194, EC 3.2.2.9). Catalysed by adenosylhomocysteine nucleosidase: pfs (YPC_3710).
Step 4: S-Ribosyl-L-homocysteine => L-Homocysteine. S-Ribosyl-L-homocysteine <=> (S)-4,5-Dihydroxypentane-2,3-dione + L-Homocysteine (R01291, EC 4.4.1.21). Catalysed by S-ribosylhomocysteine lyase: luxS (YPC_3610).
Step 5: L-Homocysteine => L-Cystathionine. Reaction R10305. No gene is listed for this step.
Step 6: L-Cystathionine <=> L-Cysteine. Reaction R01001. No gene is listed for this step.

## Further reactions
- S-Adenosyl-L-methionine => S-Adenosylmethioninamine. S-Adenosyl-L-methionine + H+ <=> S-Adenosylmethioninamine + CO2 (R00178, EC 4.1.1.50). Catalysed by S-adenosylmethionine decarboxylase: speD (YPC_3742).
- S-Adenosylmethioninamine => 5'-Methylthioadenosine. S-Adenosylmethioninamine + Putrescine <=> 5'-Methylthioadenosine + Spermidine (R01920, EC 2.5.1.16). Catalysed by spermidine synthase: speE (YPC_3741).
- 5'-Methylthioadenosine => 5-Methylthio-D-ribose. 5'-Methylthioadenosine + H2O <=> Adenine + 5-Methylthio-D-ribose (R01401, EC 3.2.2.9). Catalysed by adenosylhomocysteine nucleosidase: pfs.
- 5'-Methylthioadenosine => S-Methyl-5-thio-D-ribose 1-phosphate. 5'-Methylthioadenosine + Orthophosphate <=> Adenine + S-Methyl-5-thio-D-ribose 1-phosphate (R01402, EC 2.4.2.28). Catalysed by purine-nucleoside/S-methyl-5'-thioadenosine phosphorylase / adenosine deaminase: yfiH (YPC_3580).
- 4-Methylthio-2-oxobutanoic acid => L-Methionine. 4-Methylthio-2-oxobutanoic acid + L-Glutamate <=> L-Methionine + 2-Oxoglutarate (R07396, EC 2.6.1.57). Catalysed by aromatic-amino-acid transaminase: tyrB (YPC_0682).
- S-Adenosyl-L-methionine => N-Acyl-L-homoserine lactone + 5'-Methylthioadenosine. Acyl-[acyl-carrier protein] + S-Adenosyl-L-methionine <=> Acyl-carrier protein + 5'-Methylthioadenosine + N-Acyl-L-homoserine lactone (R08940, EC 2.3.1.184). Catalysed by acyl homoserine lactone synthase: ypeI (YPC_1671), yspI (YPC_0811).
- L-Homoserine => O-Acetyl-L-homoserine. Acetyl-CoA + L-Homoserine <=> CoA + O-Acetyl-L-homoserine (R01776, EC 2.3.1.31). Catalysed by homoserine O-succinyltransferase/O-acetyltransferase: metA.
- O-Acetyl-L-homoserine => L-Homocysteine. O-Acetyl-L-homoserine + Thiosulfate + Thioredoxin + H+ <=> L-Homocysteine + Sulfite + Thioredoxin disulfide + Acetate (R02026). Catalysed by cystathionine gamma-synthase: YPC_0280.
- O-Acetyl-L-homoserine => L-Cystathionine. O-Acetyl-L-homoserine + L-Cysteine <=> L-Cystathionine + Acetate (R03217, EC 2.5.1.48). Catalysed by cystathionine gamma-synthase: YPC_0280.
- O-Succinyl-L-homoserine => 2-Oxobutanoate. O-Succinyl-L-homoserine + H2O <=> 2-Oxobutanoate + Succinate + Ammonia (R00999, EC 2.5.1.48). Catalysed by cystathionine gamma-synthase: YPC_0280.
- 2-Oxobutanoate <=> (S)-2-Aminobutanoate. (S)-2-Aminobutanoate + 2-Oxoglutarate <=> 2-Oxobutanoate + L-Glutamate (R10991, EC 2.6.1.42). Catalysed by branched-chain amino acid aminotransferase: ilvE (YPC_0324).
- (S)-2-Aminobutanoate => gamma-L-Glutamyl-L-2-aminobutyrate. ATP + L-Glutamate + (S)-2-Aminobutanoate <=> ADP + Orthophosphate + gamma-L-Glutamyl-L-2-aminobutyrate (R10993, EC 6.3.2.2). Catalysed by glutamate---cysteine ligase: gshA (YPC_3612).
- gamma-L-Glutamyl-L-2-aminobutyrate => Ophthalmate. ATP + gamma-L-Glutamyl-L-2-aminobutyrate + Glycine <=> ADP + Orthophosphate + Ophthalmate (R10994, EC 6.3.2.3). Catalysed by glutathione synthase: gshB (YPC_0865).
- O-Succinyl-L-homoserine => L-Homocysteine. O-Succinyl-L-homoserine + Hydrogen sulfide <=> L-Homocysteine + Succinate (R01288, EC 2.5.1.48). Catalysed by cystathionine gamma-synthase: YPC_0280.
- L-Cysteine <=> Pyruvate. L-Cysteine + H2O <=> Hydrogen sulfide + Pyruvate + Ammonia (R00782, EC 4.4.1.13). Catalysed by cysteine-S-conjugate beta-lyase: metC, YPC_0728; cysteine-S-conjugate beta-lyase: YPC_1374.
- 3-Sulfino-L-alanine => 3-Sulfinylpyruvate. 3-Sulfino-L-alanine + 2-Oxoglutarate <=> 3-Sulfinylpyruvate + L-Glutamate (R02619, EC 2.6.1.1). Catalysed by aspartate aminotransferase: aspC (YPC_2756).
- Mercaptopyruvate => Pyruvate. Mercaptopyruvate + Thioredoxin <=> Hydrogen sulfide + Pyruvate + Thioredoxin disulfide (R03105, EC 2.8.1.2). Catalysed by thiosulfate/3-mercaptopyruvate sulfurtransferase: sseA (YPC_3017).
- L-Cysteine <=> Mercaptopyruvate. L-Cysteine + 2-Oxoglutarate <=> Mercaptopyruvate + Glutamate (R00896, EC 2.6.1.1). Catalysed by aspartate aminotransferase: aspC.
- L-Cysteate <=> 3-Sulfopyruvate. L-Cysteate + 2-Oxoglutarate <=> 3-Sulfopyruvate + L-Glutamate (R02433, EC 2.6.1.1). Catalysed by aspartate aminotransferase: aspC.
- L-Cysteine <=> D-Cysteine (R00903, EC 5.1.1.10). Catalysed by amino-acid racemase: YPC_1511; amino-acid racemase: YPC_1795.
- D-Cysteine => Pyruvate. D-Cysteine + H2O <=> Hydrogen sulfide + Ammonia + Pyruvate (R01874, EC 4.4.1.15). Catalysed by D-cysteine desulfhydrase: dcyD (YPC_2419).
- L-Cystine => Thiocysteine. L-Cystine + H2O <=> Pyruvate + Ammonia + Thiocysteine (R02408, EC 4.4.1.13). Catalysed by cysteine-S-conjugate beta-lyase: metC, YPC_0728; cysteine-S-conjugate beta-lyase: YPC_1374.
- L-Serine => Dehydroalanine. L-Serine <=> Dehydroalanine + H2O (R00590, EC 4.3.1.17). Catalysed by L-serine dehydratase: sdaA (YPC_2510).
- O-Phospho-L-serine <=> 3-Phosphonooxypyruvate. O-Phospho-L-serine + 2-Oxoglutarate <=> 3-Phosphonooxypyruvate + L-Glutamate (R04173, EC 2.6.1.52). Catalysed by phosphoserine aminotransferase: serC (YPC_2782).
- 3-Phosphonooxypyruvate <=> 3-Phospho-D-glycerate. 3-Phospho-D-glycerate + NAD+ <=> 3-Phosphonooxypyruvate + NADH + H+ (R01513, EC 1.1.1.95). Catalysed by D-3-phosphoglycerate dehydrogenase / 2-oxoglutarate reductase: YPC_2906, serA (YPC_0889).
- O-Phospho-L-serine => L-Cysteine. O-Phospho-L-serine + Hydrogen sulfide <=> L-Cysteine + Orthophosphate (R07274, EC 2.5.1.47). Catalysed by cysteine synthase: YPC_4528, YPC_3430, cysK.
- O-Acetyl-L-serine => S-Sulfo-L-cysteine. O-Acetyl-L-serine + Thiosulfate <=> S-Sulfo-L-cysteine + Acetate (R03132, EC 2.5.1.144). Catalysed by S-sulfo-L-cysteine synthase (O-acetyl-L-serine-dependent): cysM (YPC_1368).
- L-Methionine S-oxide => L-Methionine. L-Methionine + Thioredoxin disulfide + H2O <=> L-Methionine S-oxide + Thioredoxin (R02025, EC 1.8.4.14). Catalysed by L-methionine (R)-S-oxide reductase: yebR (YPC_2115).
- (2R)-3-Sulfolactate <=> 3-Sulfopyruvate. (2R)-3-Sulfolactate + NAD+ <=> 3-Sulfopyruvate + NADH + H+ (R07136, EC 1.1.1.37). Catalysed by malate dehydrogenase: mdh (YPC_0582).

## Modules complete in this genome
- Cysteine biosynthesis, serine => cysteine (M00021)
- Methionine biosynthesis, aspartate => homoserine => methionine (M00017)
